De Novo Triacylglycerol Biosynthesis TG(21:0/i-16:0/i-16:0) (SMP0106017, PW107058)

Organism: Rattus norvegicus
Category: Metabolic

Summary:
A triglyceride (TG, triacylglycerol, TAG, or triacylglyceride) is an ester derived from glycerol and three fatty acids. Triglycerides are the main constituents of body fat in humans and other animals, as well as vegetable fat. They are also present in the blood to enable the bidirectional transference of adipose fat and blood glucose from the liver, and are a major component of human skin oils (Wikipedia). De novo biosynthesis of triglycerides is also known as the phosphatidic acid pathway, and it is mainly associated with the liver and adipose tissue. All membrane-localized enzymes are coloured dark green in the image. First, dihydroxyacetone phosphate (or glycerone phosphate) from glycolysis is used by the cytosolic enzyme glycerol-3-phosphate dehydrogenase [NAD(+)] to synthesize sn-glycerol 3-phosphate. Second, the mitochondrial outer membrane enzyme glycerol-3-phosphate acyltransferase esterifies an acyl-group to the sn-1 position of sn-glycerol 3-phosphate to form 1-acyl-sn-glycerol 3-phosphate (lysophosphatidic acid or LPA). The next three steps are localized to the endoplasmic reticulum membrane. The enzyme 1-acyl-sn-glycerol-3-phosphate acyltransferase converts LPA into phosphatidic acid (1,2-diacyl-sn-glycerol 3-phosphate) by esterifying an acyl-group to the sn-2 position of the glycerol backbone. Next, magnesium-dependent phosphatidate phosphatase catalyzes the conversion of phosphatidic acid into diacylglycerol. Last, the enzyme diacylglycerol O-acyltransferase synthesizes triacylglycerol from diacylglycerol and a fatty acyl-CoA.

Reactions:
1. NADH + Dihydroxyacetone phosphate + Hydrogen Ion => NAD + Glycerol 3-phosphate; enzyme: Glycerol-3-phosphate dehydrogenase [NAD(+)], cytoplasmic (Gpd1l)
2. Heneicosanoyl-CoA + Glycerol 3-phosphate => Coenzyme A + LPA(21:0/0:0); enzyme: Glycerol-3-phosphate acyltransferase 2, mitochondrial (Gpat2)
3. Transport: LPA(21:0/0:0) [Mitochondrial Outer Membrane] => LPA(21:0/0:0) [Endoplasmic Reticulum Membrane]
4. Isohexadecanoyl-CoA + LPA(21:0/0:0) => Coenzyme A + PA(21:0/i-16:0); enzyme: 1-acylglycerol-3-phosphate O-acyltransferase 1
5. Water + PA(21:0/i-16:0) => DG(21:0/i-16:0/0:0) + Phosphate; enzyme: Lipin 2
6. DG(21:0/i-16:0/0:0) + Isohexadecanoyl-CoA => Coenzyme A + TG(21:0/i-16:0/i-16:0); enzyme: Diacylglycerol O-acyltransferase (Dgat1)

Linked pathways:
Glycolysis via Dihydroxyacetone phosphate

Proteins:
Glycerol-3-phosphate dehydrogenase [NAD(+)] (Gpd1l, D3ZAP9); Glycerol-3-phosphate acyltransferase 2, mitochondrial (Gpat2, D3ZI76); 1-acylglycerol-3-phosphate O-acyltransferase 1; Lipin 2; Diacylglycerol O-acyltransferase 1 (Dgat1, Q9ERM3)

Metabolites:
Coenzyme A; DG(21:0/i-16:0/0:0); Dihydroxyacetone phosphate; Glycerol 3-phosphate; Heneicosanoyl-CoA; Hydrogen Ion; Isohexadecanoyl-CoA; LPA(21:0/0:0); NAD; NADH; PA(21:0/i-16:0); Phosphate; TG(21:0/i-16:0/i-16:0); Water